A KEGG organism pathway
Organism: Nitrosomonas sp. Is79A3 (Prokaryotes > Bacteria > Betaproteobacteria > Nitrosomonas)
Genes are placed on KEGG's reference pathway by orthology. The organism may not use every step.
Only part of this genome's gene assignments is listed here.

## Reactions
* L-Glutamate => L-Glutamyl 5-phosphate. ATP + L-Glutamate <=> ADP + L-Glutamyl 5-phosphate (R00239, EC 2.7.2.11). Catalysed by glutamate 5-kinase: Nit79A3_2382.
* L-Glutamyl 5-phosphate => L-Glutamate 5-semialdehyde. L-Glutamate 5-semialdehyde + Orthophosphate + NADP+ <=> L-Glutamyl 5-phosphate + NADPH + H+ (R03313, EC 1.2.1.41). Catalysed by glutamate-5-semialdehyde dehydrogenase: Nit79A3_3070.

The pathway described above: Carbapenem biosynthesis - Nitrosomonas sp. Is79A3
KEGG pathway nii00332
Class: Metabolism > Biosynthesis of other secondary metabolites

Carbapenems are broad-spectrum beta-lactam antibiotics, which are often considered as the antibiotics of last resort. A naturally occurring carbapenem, thienamycin, was first discovered in Streptomyces cattleya. This diagram shows how a simple carbapenem, carbapenem-3-carboxylate, is synthesized from malonyl-CoA and pyrroline-5-carboxylate. For structurally complex carbapenems, such as thienamycin, olivanic acid, epi-thienamycin and carbapenems of the OA-6129 group, uncertainty remains about the mechanism and timing for the inversion of the C-5 carbapenam bridgehead, the desaturation of the C-2/C-3 bond and the attachment of the C-2 and C-6 side chains.
